filtered-Reactions.tbl (DriesClose/Validation-PaRMMoSaHN): tunicamycin biosynthesis
Organism: an organism or community that the file does not name
15 reactions and 1 gene.

reaction | equation | compartment | EC | gene rule | PMID
NAD+ phosphohydrolase | H2O + NAD → 2 H+ + AMP + Nicotinamide ribonucleotide | cytosol | 3.6.1.23, 3.6.1.9, 3.6.1.19 | BPNJPA_14830 | -
FAD nucleotidohydrolase | H2O + FAD → 2 H+ + AMP + FMN | cytosol | 3.6.1.23, 3.6.1.9, 3.6.1.19 | BPNJPA_14830 | -
UDP-glucose glucophosphohydrolase | H2O + UDP-glucose → 2 H+ + UMP + Glucose-1-phosphate | cytosol | 3.6.1.23, 3.6.1.9, 3.6.1.19 | BPNJPA_14830 | -
GTP diphosphohydrolase (diphosphate-forming) | H2O + GTP → 2 H+ + PPi + GMP | cytosol | 3.6.1.23, 3.6.1.9, 3.6.1.19 | BPNJPA_14830 | -
3'-phosphoadenylyl-sulfate sulfohydrolase | H2O + 3-phosphoadenylylsulfate → 2 H+ + Adenosine 3-5-bisphosphate + Sulfate | cytosol | 3.6.1.23, 3.6.1.9, 3.6.1.19 | BPNJPA_14830 | -
Uridine triphosphate pyrophosphohydrolase | H2O + UTP → 2 H+ + PPi + UMP | cytosol | 3.6.1.23, 3.6.1.9, 3.6.1.19 | BPNJPA_14830 | -
Inosine 5'-triphosphate pyrophosphohydrolase | H2O + ITP → 2 H+ + PPi + IMP | cytosol | 3.6.1.23, 3.6.1.9, 3.6.1.19 | BPNJPA_14830 | -
2'-Deoxyguanosine 5'-triphosphate diphosphohydrolase | H2O + dGTP → 2 H+ + PPi + dGMP | cytosol | 3.6.1.23, 3.6.1.9, 3.6.1.19 | BPNJPA_14830 | -
dUTP nucleotidohydrolase | H2O + dUTP → 2 H+ + PPi + dUMP | cytosol | 3.6.1.23, 3.6.1.9, 3.6.1.19 | BPNJPA_14830 | -
XTP pyrophosphohydrolase | H2O + XTP → 2 H+ + PPi + XMP | cytosol | 3.6.1.23, 3.6.1.9, 3.6.1.19 | BPNJPA_14830 | -
Deamino-NAD+ nucleotidohydrolase | H2O + Deamido-NAD → 2 H+ + AMP + Nicotinate ribonucleotide | cytosol | 3.6.1.23, 3.6.1.9, 3.6.1.19 | BPNJPA_14830 | -
Dephospho-CoA nucleotidohydrolase | H2O + Dephospho-CoA → 2 H+ + AMP + Phosphopantetheine | cytosol | 3.6.1.23, 3.6.1.9, 3.6.1.19 | BPNJPA_14830 | -
2'-Deoxyinosine-5'-triphosphate pyrophosphohydrolase | H2O + dITP → 2 H+ + PPi + dIMP | cytosol | 3.6.1.23, 3.6.1.9, 3.6.1.19 | BPNJPA_14830 | -
Dinucleotide nucleotidohydrolase | H2O + Dinucleotide → 2 Mononucleotide | cytosol | 3.6.1.23, 3.6.1.9, 3.6.1.19 | BPNJPA_14830 | -
inosine triphosphate pyrophosphatase | H2O + 6-Thioinosine-5'-triphosphate → H+ + PPi + 6-Thioinosine 5'-monophosphate | cytosol | 3.6.1.23, 3.6.1.9, 3.6.1.19 | BPNJPA_14830 | -